SRR22360819_bin.4 (ParkinsonLab/Chicken_microbiome): formaldehyde assimilation I (serine pathway)
Organism: an organism or community that the file does not name
4 reactions and 2 genes.

1. D-Glycerate:NAD+ 2-oxidoreductase, EC 1.1.1.29
   NAD + Glycerate ⇌ H+ + NADH + Hydroxypyruvate  (cytosol)

2. 2-Phospho-D-glycerate 2,3-phosphomutase, EC 5.4.2.12
   2-Phospho-D-glycerate ⇌ 3-Phosphoglycerate  (cytosol)
   Genes: k141_35766_9119_7911

3. 5,10-Methylenetetrahydrofolate:glycine hydroxymethyltransferase, EC 2.1.2.1
   H2O + Glycine + 5-10-Methylenetetrahydrofolate ⇌ L-Serine + Tetrahydrofolate  (cytosol)
   Genes: k141_49643_1926_3161

4. 5,10-methylenetetrahydromethanopterin:glycine hydroxymethyltransferase, EC 2.1.2.1
   L-Serine + H4MPT → H2O + Glycine + 5,10-Methylenetetrahydromethanopterin  (cytosol)
   Genes: k141_49643_1926_3161 Closed in the default model.